Pichia pastoris (Schwebus/DTU_Biobuilders_2021): Biosynthesis of very long fatty acids
Organism: Komagataella pastoris
17 reactions and 6 genes.

1. 3-Docosanoyl-CoA reductase (r2)
   H+_H + NADPH_C21H30N7O17P3 + 3-Tetracosanoyl-CoA → NADP+_C21H29N7O17P3 + 3-Hydroxytetracosanoyl-CoA  (cytosol)

2. 3-Hydroxydocosanoyl-CoA dehydrogenase (r885)
   3-Hydroxytetracosanoyl-CoA → H2O_H2O + (2E)-Tetracosanoyl-CoA  (cytosol)
   Genes: PAS_chr3_0222

3. (2E)-Docosanoyl-CoA reductase (r186)
   H+_H + NADPH_C21H30N7O17P3 + (2E)-Tetracosanoyl-CoA → NADP+_C21H29N7O17P3 + Tetracosanoyl-CoA_C45H82N7O17P3S  (cytosol)
   Genes: PAS_chr4_0780

4. Eicosanoyl-CoA:malonyl-CoA C-acyltransferase (r327)
   Malonyl-CoA_C24H38N7O19P3S + Tetracosanoyl-CoA_C45H82N7O17P3S → CoA_C21H36N7O16P3S + CO2_CO2 + 3-Hexacosanoyl-CoA  (cytosol)
   Genes: PAS_chr3_0602 or PAS_chr3_0236 or PAS_chr3_1250

5. Stearoyl-CoA hydrolase (r696)
   ATP_C10H16N5O13P3 + CoA_C21H36N7O16P3S + Octadecanoic acid_C18H36O2 → Diphosphate_P2H4O7 + AMP_C10H14N5O7P + Stearoyl-CoA_C39H70N7O17P3S  (cytosol)
   Genes: PAS_chr2-1_0545

6. Stearoyl-CoA:malonyl-CoA C-acyltransferase (r328)
   Malonyl-CoA_C24H38N7O19P3S + Stearoyl-CoA_C39H70N7O17P3S → CoA_C21H36N7O16P3S + CO2_CO2 + 3-Eicosanoyl-CoA  (cytosol)
   Genes: PAS_chr3_0602 or PAS_chr3_0236 or PAS_chr3_1250

7. 3-Eicosanoyl-CoA reductase (r4)
   H+_H + NADPH_C21H30N7O17P3 + 3-Eicosanoyl-CoA → NADP+_C21H29N7O17P3 + 3-Hydroxyeicosanoyl-CoA  (cytosol)

8. 3-Hydroxyeicosanoyl-CoA dehydrogenase (r887)
   3-Hydroxyeicosanoyl-CoA → H2O_H2O + (2E)-Eicosanoyl-CoA  (cytosol)
   Genes: PAS_chr3_0222

9. (2E)-Eicosanoyl-CoA reductase (r188)
   H+_H + NADPH_C21H30N7O17P3 + (2E)-Eicosanoyl-CoA → NADP+_C21H29N7O17P3 + Eicosanoyl-CoA_C41H74N7O17P3S  (cytosol)
   Genes: PAS_chr4_0780

10. Eicosanoyl-CoA:malonyl-CoA C-acyltransferase (r329)
   Malonyl-CoA_C24H38N7O19P3S + Eicosanoyl-CoA_C41H74N7O17P3S → CoA_C21H36N7O16P3S + CO2_CO2 + 3-Docosanoyl-CoA  (cytosol)
   Genes: PAS_chr3_0602 or PAS_chr3_0236 or PAS_chr3_1250

11. 3-Docosanoyl-CoA reductase (r5)
   H+_H + NADPH_C21H30N7O17P3 + 3-Docosanoyl-CoA → NADP+_C21H29N7O17P3 + 3-Hydroxydocosanoyl-CoA  (cytosol)

12. 3-Hydroxydocosanoyl-CoA dehydrogenase (r888)
   3-Hydroxydocosanoyl-CoA → H2O_H2O + (2E)-Docosanoyl-CoA  (cytosol)
   Genes: PAS_chr3_0222

13. (2E)-Docosanoyl-CoA reductase (r189)
   H+_H + NADPH_C21H30N7O17P3 + (2E)-Docosanoyl-CoA → NADP+_C21H29N7O17P3 + Docosanoyl-CoA_C43H78N7O17P3S  (cytosol)
   Genes: PAS_chr4_0780

14. Eicosanoyl-CoA:malonyl-CoA C-acyltransferase (r326)
   Malonyl-CoA_C24H38N7O19P3S + Docosanoyl-CoA_C43H78N7O17P3S → CoA_C21H36N7O16P3S + CO2_CO2 + 3-Tetracosanoyl-CoA  (cytosol)
   Genes: PAS_chr3_0602 or PAS_chr3_0236 or PAS_chr3_1250

15. 3-Docosanoyl-CoA reductase (r3)
   H+_H + NADPH_C21H30N7O17P3 + 3-Hexacosanoyl-CoA → NADP+_C21H29N7O17P3 + 3-Hydroxyhexacosanoyl-CoA  (cytosol)

16. 3-Hydroxydocosanoyl-CoA dehydrogenase (r886)
   3-Hydroxyhexacosanoyl-CoA → H2O_H2O + (2E)-Hexacosanoyl-CoA  (cytosol)
   Genes: PAS_chr3_0222

17. (2E)-Docosanoyl-CoA reductase (r187)
   H+_H + NADPH_C21H30N7O17P3 + (2E)-Hexacosanoyl-CoA → NADP+_C21H29N7O17P3 + Hexacosanoyl-CoA  (cytosol)
   Genes: PAS_chr4_0780